Pathway: Two-component system - Clostridium perfringens 13
KEGG pathway cpe02020
Organism: Clostridium perfringens 13 (Prokaryotes > Bacteria > Clostridia > Clostridium)
Genes are placed on KEGG's reference pathway by orthology. The organism may not use every step.
Class: Environmental Information Processing > Signal transduction

Two-component signal transduction systems enable bacteria to sense, respond, and adapt to changes in their environment or in their intracellular state. Each two-component system consists of a sensor protein-histidine kinase (HK) and a response regulator (RR). In the prototypical two-component pathway, the sensor HK phosphorylates its own conserved His residue in response to a signal(s) in the environment. Subsequently, the phosphoryl group of HK is transferred onto a specific Asp residue on the RR. The activated RR can then effect changes in cellular physiology, often by regulating gene expression. Two-component pathways thus often enable cells to sense and respond to stimuli by inducing changes in transcription.

Interactions and regulation (reference wiring, genes placed by orthology)
* Key: -> activation, -| inhibition, => induced expression, =| repressed expression, --- binding, -+- dissociation, ..> indirect effect, -/- lost interaction, ... state change.
* Orthophosphate is linked to CPE1757 [phoR] (relation type not given)
* CPE1757 [phoR] -> CPE0642 [phoB1] (phosphorylation)
* CPE1306 [rpoN] => CPE2284 [pilA]
* CPE0574 [yesM]/CPE2088 [yesM] -> CPE2087 [yesN] (phosphorylation)

Genes
* CPE1757: two-component sensor histidine kinase [K07636; EC 2.7.13.3]
* CPE0642: two-component response regulator [K07658]
* CPE0636: probable phosphate ABC transporter [K02040]
* CPE0637: probable phosphate ABC transporter [K02040]
* CPE2230: probable serine proteinase Do [K04771; EC 3.4.21.107]
* CPE0001: chromosomal replication initiator protein [K02313]
* CPE1247: conserved hypothetical protein [K14205; EC 2.3.2.3]
* CPE1926: two-component sensor histidine kinase [K18345; EC 2.7.13.3]
* CPE1379: probable D-alanyl-D-alanine carboxypeptidase [K07260; EC 3.4.17.14]
* CPE1812: phosphorylation-activated transcription factor [K07699]
* CPE1813: phosphorylation-activated transcription factor [K07699]
* PCP55: Spo0A homolog [K07699]
* CPE1146: citrate (pro-3S)-lyase ligase [K01910; EC 6.2.1.22]
* CPE1147: citrate lyase acyl carrier protein gamma subunit [K01646]
* CPE1148: citrate lyase beta subunit [K01644; EC 4.1.3.34]
* CPE1149: citrate lyase alpha subunit [K01643; EC 2.8.3.10]
* CPE1150: probable CitG protein [K05964; EC 2.7.7.61]
* CPE1145: CitG protein [K05966; EC 2.4.2.52]
* CPE1151: probable malate oxidoreductase [K00027; EC 1.1.1.38]
* CPE0871: hypothetical protein [K07813]
* CPE1561: hypothetical protein [K07813]
* CPE0870: two-component sensor histidine kinase [K07706; EC 2.7.13.3]
* CPE2569: probable glutamine synthetase [K01915; EC 6.3.1.2]
* CPE2195: acetyl-CoA acetyltransferase [K00626; EC 2.3.1.9]
* CPE1306: RNA polymerase sigma factor sigma54 [K03092]
* CPE2284: hypothetical protein [K02650]
* CPE2288: prepilin peptidase dependent protein
* CPE0591: glutaminase [K01425; EC 3.5.1.2]
* CPE1995: probable glutaminase [K01425; EC 3.5.1.2]
* CPE0574: two-component sensor histidine kinase [K07718; EC 2.7.13.3]
* CPE2088: two-component sensor histidine kinase [K07718; EC 2.7.13.3]
* CPE2087: two-component response regulator [K07720]
* CPE2196: UDP-N-acetylglucosamine 2-epimerase [K01791; EC 5.1.3.14]
